One subsystem of KBase model GCF_000014865.1, a genome-scale metabolic model of Magnetococcus marinus MC-1: 6 reactions and 4 genes.
The model file names no subsystems; reactions are grouped by the subsystem or pathway that their identifiers have in BiGG, VMH, KEGG or MetaCyc, so a group may be only a fragment of its pathway.

reaction | equation | compartment | EC | gene rule | PMID
5,10-methylenetetrahydrofolate:NADP+ oxidoreductase | NADP + 5-10-Methylenetetrahydrofolate <=> NADPH + 5-10-Methenyltetrahydrofolate | cytosol | 1.5.1.5 | MMC1_RS19085 | -
5,10-Methenyltetrahydrofolate 5-hydrolase(decyclizing) | H2O + 5-10-Methenyltetrahydrofolate <=> H+ + 10-Formyltetrahydrofolate | cytosol | 3.5.4.9 | MMC1_RS19085 | -
5-Formyltetrahydrofolate cyclo-ligase (ADP-forming) | ATP + 5-Formyltetrahydrofolate => ADP + Phosphate + 5-10-Methenyltetrahydrofolate | cytosol | 6.3.3.2 | MMC1_RS03650 | -
5,6,7,8-Tetrahydrofolate:NADP+ oxidoreductase | NADP + Tetrahydrofolate <=> NADPH + H+ + Dihydrofolate | cytosol | 1.5.1.3 | MMC1_RS01720 and MMC1_RS19910 | -
Dihydrofolate:NADP+ oxidoreductase | NADP + Dihydrofolate <=> NADPH + H+ + Folate | cytosol | 1.5.1.3 | MMC1_RS19910 and MMC1_RS01720 | -
5-methyltetrahydrofolate:NADP+ oxidoreductase | NADPH + H+ + 5-10-Methylenetetrahydrofolate => NADP + 5-Methyltetrahydrofolate | cytosol | 1.5.1.20 | - | -

Genes: MMC1_RS19085, MMC1_RS03650, MMC1_RS19910, MMC1_RS01720

Subsystem: One carbon pool by folate